Lysine biosynthesis in an organism or community that the file does not name
Subsystem of Model Exported from COBRA Toolbox (emilpaulitz/PCM), a genome-scale metabolic model of an organism or community that the file does not name. It holds 26 reactions and 8 genes.

- Adenosine 5-triphosphate + Aspartate → Adenosine 5-diphosphate + Aspartyl-4-phosphate in the chloroplast. ATP:L-aspartate 4-phosphotransferase (EC 2.7.2.4), encoded by ATJea_1G37890.
- Nicotinamide adenine dinucleotide phosphate - reduced + H+, proton + Aspartyl-4-phosphate → Nicotinamide adenine dinucleotide phosphate + Orthophosphate + Aspartate 4-semialdehyde in the chloroplast. L-Aspartate-4-semialdehyde:NADP+ oxidoreductase (phosphorylating) (reversible) (EC 1.2.1.11), no gene assigned.
- Nicotinamide adenine dinucleotide - reduced + H+, proton + Aspartate 4-semialdehyde → Homoserine + Nicotinamide adenine dinucleotide in the chloroplast. L-Homoserine:NAD+ oxidoreductase (reversible) (EC 1.1.1.3), encoded by ATJea_1G37890.
- Homoserine + Nicotinamide adenine dinucleotide → Nicotinamide adenine dinucleotide - reduced + H+, proton + Aspartate 4-semialdehyde in the chloroplast. L-Homoserine:NAD+ oxidoreductase (EC 1.1.1.3), encoded by ATJea_1G37890.
- Nicotinamide adenine dinucleotide - reduced + H+, proton + Aspartate 4-semialdehyde → Homoserine + Nicotinamide adenine dinucleotide in the chloroplast. L-Homoserine:NAD+ oxidoreductase (reversible) (EC 1.1.1.3), encoded by ATJea_4G26750.
- Homoserine + Nicotinamide adenine dinucleotide → Nicotinamide adenine dinucleotide - reduced + H+, proton + Aspartate 4-semialdehyde in the chloroplast. L-Homoserine:NAD+ oxidoreductase (EC 1.1.1.3), encoded by ATJea_4G26750.
- Nicotinamide adenine dinucleotide phosphate - reduced + H+, proton + Aspartate 4-semialdehyde → Nicotinamide adenine dinucleotide phosphate + Homoserine in the chloroplast. L-homoserine:NADP+ oxidoreductase (reversible) (EC 1.1.1.3), encoded by ATJea_1G37890.
- Nicotinamide adenine dinucleotide phosphate + Homoserine → Nicotinamide adenine dinucleotide phosphate - reduced + H+, proton + Aspartate 4-semialdehyde in the chloroplast. L-homoserine:NADP+ oxidoreductase (EC 1.1.1.3), encoded by ATJea_1G37890.
- Nicotinamide adenine dinucleotide phosphate - reduced + H+, proton + Aspartate 4-semialdehyde → Nicotinamide adenine dinucleotide phosphate + Homoserine in the chloroplast. L-homoserine:NADP+ oxidoreductase (reversible) (EC 1.1.1.3), encoded by ATJea_4G26750.
- Nicotinamide adenine dinucleotide phosphate + Homoserine → Nicotinamide adenine dinucleotide phosphate - reduced + H+, proton + Aspartate 4-semialdehyde in the chloroplast. L-homoserine:NADP+ oxidoreductase (EC 1.1.1.3), encoded by ATJea_4G26750.
- Nicotinamide adenine dinucleotide - reduced + H+, proton + (2S,4S)-4-Hydroxy-2,3,4,5-tetrahydrodipicolinate → H2O, water + 2,3,4,5-Tetrahydrodipicolinate + Nicotinamide adenine dinucleotide in the chloroplast. 2,3,4,5-tetrahydrodipicolinate:NAD+ 4-oxidoreductase (reversible) (EC 1.17.1.8), encoded by ATJea_2G43060.
- H2O, water + 2,3,4,5-Tetrahydrodipicolinate + Nicotinamide adenine dinucleotide → Nicotinamide adenine dinucleotide - reduced + H+, proton + (2S,4S)-4-Hydroxy-2,3,4,5-tetrahydrodipicolinate in the chloroplast. 2,3,4,5-tetrahydrodipicolinate:NAD+ 4-oxidoreductase (EC 1.17.1.8), encoded by ATJea_2G43060.
- Nicotinamide adenine dinucleotide - reduced + H+, proton + (2S,4S)-4-Hydroxy-2,3,4,5-tetrahydrodipicolinate → H2O, water + 2,3,4,5-Tetrahydrodipicolinate + Nicotinamide adenine dinucleotide in the chloroplast. 2,3,4,5-tetrahydrodipicolinate:NAD+ 4-oxidoreductase (reversible) (EC 1.17.1.8), encoded by ATJea_3G55020.
- H2O, water + 2,3,4,5-Tetrahydrodipicolinate + Nicotinamide adenine dinucleotide → Nicotinamide adenine dinucleotide - reduced + H+, proton + (2S,4S)-4-Hydroxy-2,3,4,5-tetrahydrodipicolinate in the chloroplast. 2,3,4,5-tetrahydrodipicolinate:NAD+ 4-oxidoreductase (EC 1.17.1.8), encoded by ATJea_3G55020.
- Nicotinamide adenine dinucleotide phosphate - reduced + H+, proton + (2S,4S)-4-Hydroxy-2,3,4,5-tetrahydrodipicolinate → H2O, water + Nicotinamide adenine dinucleotide phosphate + 2,3,4,5-Tetrahydrodipicolinate in the chloroplast. 2,3,4,5-tetrahydrodipicolinate:NADP+ 4-oxidoreductase (reversible) (EC 1.17.1.8), encoded by ATJea_2G43060.
- H2O, water + Nicotinamide adenine dinucleotide phosphate + 2,3,4,5-Tetrahydrodipicolinate → Nicotinamide adenine dinucleotide phosphate - reduced + H+, proton + (2S,4S)-4-Hydroxy-2,3,4,5-tetrahydrodipicolinate in the chloroplast. 2,3,4,5-tetrahydrodipicolinate:NADP+ 4-oxidoreductase (EC 1.17.1.8), encoded by ATJea_2G43060.
- Nicotinamide adenine dinucleotide phosphate - reduced + H+, proton + (2S,4S)-4-Hydroxy-2,3,4,5-tetrahydrodipicolinate → H2O, water + Nicotinamide adenine dinucleotide phosphate + 2,3,4,5-Tetrahydrodipicolinate in the chloroplast. 2,3,4,5-tetrahydrodipicolinate:NADP+ 4-oxidoreductase (reversible) (EC 1.17.1.8), encoded by ATJea_3G55020.
- H2O, water + Nicotinamide adenine dinucleotide phosphate + 2,3,4,5-Tetrahydrodipicolinate → Nicotinamide adenine dinucleotide phosphate - reduced + H+, proton + (2S,4S)-4-Hydroxy-2,3,4,5-tetrahydrodipicolinate in the chloroplast. 2,3,4,5-tetrahydrodipicolinate:NADP+ 4-oxidoreductase (EC 1.17.1.8), encoded by ATJea_3G55020.
- H2O, water + Glutamate + H+, proton + 2,3,4,5-Tetrahydrodipicolinate → alpha-Ketoglutarate, 2-Oxoglutarate + Diaminopimelate in the chloroplast. LL-2,6-diaminoheptanedioate:2-oxoglutarate aminotransferase (reversible) (EC 2.6.1.83), encoded by ATJea_4G40620.
- alpha-Ketoglutarate, 2-Oxoglutarate + Diaminopimelate → H2O, water + Glutamate + H+, proton + 2,3,4,5-Tetrahydrodipicolinate in the chloroplast. LL-2,6-diaminoheptanedioate:2-oxoglutarate aminotransferase (EC 2.6.1.83), encoded by ATJea_4G40620.
- Diaminopimelate → meso-Diaminopimelate in the chloroplast. LL-2,6-Diaminoheptanedioate 2-epimerase (EC 5.1.1.7), encoded by ATJea_3G49080.
- meso-Diaminopimelate → Diaminopimelate in the chloroplast. LL-2,6-Diaminoheptanedioate 2-epimerase (reversible) (EC 5.1.1.7), encoded by ATJea_3G49080.
- Nicotinamide adenine dinucleotide phosphate + Orthophosphate + Aspartate 4-semialdehyde → Nicotinamide adenine dinucleotide phosphate - reduced + H+, proton + Aspartyl-4-phosphate in the chloroplast. L-Aspartate-4-semialdehyde:NADP+ oxidoreductase (phosphorylating) (EC 1.2.1.11), no gene assigned.
- Adenosine 5-triphosphate + Aspartate → Adenosine 5-diphosphate + Aspartyl-4-phosphate in the chloroplast. ATP:L-aspartate 4-phosphotransferase (EC 2.7.2.4), encoded by ATJea_3G11080.
- Adenosine 5-triphosphate + Aspartate → Adenosine 5-diphosphate + Aspartyl-4-phosphate in the chloroplast. ATP:L-aspartate 4-phosphotransferase (EC 2.7.2.4), encoded by ATJea_4G26750.
- Adenosine 5-triphosphate + Aspartate → Adenosine 5-diphosphate + Aspartyl-4-phosphate in the chloroplast. ATP:L-aspartate 4-phosphotransferase (EC 2.7.2.4), encoded by ATJea_5G21200.